A KEGG organism pathway
Organism: Escherichia coli K-12 DH10B (Prokaryotes > Bacteria > Enterobacteria > Escherichia)
The steps and any description are KEGG's general ones. This genome's genes are matched to them by orthology.

[Reactions]
* D-Glucose 1-phosphate => dTDP-glucose. dTTP + D-Glucose 1-phosphate <=> Diphosphate + dTDP-glucose (R02328, EC 2.7.7.24). Catalysed by glucose-1-phosphate thymidylyltransferase: rfbA (ECDH10B_2189), rffH (ECDH10B_3978).
* dTDP-glucose => dTDP-4-oxo-6-deoxy-D-glucose. dTDP-glucose <=> dTDP-4-oxo-6-deoxy-D-glucose + H2O (R06513, EC 4.2.1.46). Catalysed by dTDP-glucose 4,6-dehydratase: rfbB (ECDH10B_2191), rffG (ECDH10B_3977).

This pathway is Acarbose and validamycin biosynthesis - Escherichia coli K-12 DH10B.
KEGG pathway ecd00525
Class: Metabolism > Biosynthesis of other secondary metabolites
